De Novo Triacylglycerol Biosynthesis TG(i-22:0/8:0/a-17:0) (PW166966)

Organism: Bos taurus
Category: Metabolic
Propagated by homology from PW042846

Description:
A triglyceride (TG, triacylglycerol, TAG, or triacylglyceride) is an ester derived from glycerol and three fatty acids. Triglycerides are the main constituents of body fat in humans and other animals, as well as vegetable fat. They are also present in the blood to enable the bidirectional transference of adipose fat and blood glucose from the liver, and are a major component of human skin oils. (Wikipedia) De novo biosynthesis of triglycerides is also known as the phosphatidic acid pathway, and it is mainly associated with the liver and adipose tissue. All membrane-localized enzymes are coloured dark green in the image. First, dihydroxyacetone phosphate (or glycerone phosphate) from glycolysis is used by the cytosolic enzyme glycerol-3-phosphate dehydrogenase [NAD(+)] to synthesize sn-glycerol 3-phosphate. Second, the mitochondrial outer membrane enzyme glycerol-3-phosphate acyltransferase esterifies an acyl-group to the sn-1 position of sn-glycerol 3-phosphate to form 1-acyl-sn-glycerol 3-phosphate (lysophosphatidic acid or LPA). The next three steps are localized to the endoplasmic reticulum membrane. The enzyme 1-acyl-sn-glycerol-3-phosphate acyltransferase converts LPA into phosphatidic acid (1,2-diacyl-sn-glycerol 3-phosphate) by esterifying an acyl-group to the sn-2 position of the glycerol backbone. Next, magnesium-dependent phosphatidate phosphatase catalyzes the conversion of phosphatidic acid into diacylglycerol. Last, the enzyme diacylglycerol O-acyltransferase synthesizes triacylglycerol from diacylglycerol and a fatty acyl-CoA.

Reactions among these elements:
1. Dihydroxyacetone phosphate + NADH => Glycerol 3-phosphate + NAD; enzyme: Glycerol-3-phosphate dehydrogenase [NAD(+)], cytoplasmic (GPD1)
2. Isodocosanoyl-CoA + Glycerol 3-phosphate => Coenzyme A + LysoPA(i-22:0/0:0); enzyme: Glycerol-3-phosphate acyltransferase (GNPAT)
3. LysoPA(i-22:0/0:0) + Octanoyl-CoA => Coenzyme A + PA(i-22:0/8:0); enzyme: 1-Acyl-sn-glycerol-3-phosphate acyltransferase
4. PA(i-22:0/8:0) + Water => DG(i-22:0/8:0/0:0) + Phosphate; enzyme: Phosphatidate phosphatase
5. DG(i-22:0/8:0/0:0) + Anteisoheptadecanoyl-CoA => TG(i-22:0/8:0/a-17:0) + Coenzyme A; enzyme: Diacylglycerol O-acyltransferase

Proteins:
Glycerol-3-phosphate dehydrogenase [NAD(+)], cytoplasmic (GPD1, Q5EA88)

Metabolites:
Anteisoheptadecanoyl-CoA; Coenzyme A; DG(i-22:0/8:0/0:0); Dihydroxyacetone phosphate; Glycerol 3-phosphate; Hydrogen Ion; Isodocosanoyl-CoA; LysoPA(i-22:0/0:0); NAD; NADH; Octanoyl-CoA; PA(i-22:0/8:0); Phosphate; TG(i-22:0/8:0/a-17:0); Water